Sporosarcina_sp_MAG_02_testmultiplegenomes (TheMEMOLab/SalmonMicrobialGenomeAtlas_SMGA): genome-scale metabolic model of an organism or community that the file does not name
File Sporosarcina_sp_MAG_02_testmultiplegenomes.mat in the GitHub repository TheMEMOLab/SalmonMicrobialGenomeAtlas_SMGA.
Created by DEMETER, Molecular Systems Physiology group

The model has 1154 reactions, 1074 metabolites and 764 genes. Metabolites by compartment: cytosol 952, extracellular space 122.

Subsystems (reactions, genes):
- Transport, extracellular: 132, 108
- Exchange/demand reaction: 130, 104
- Glycerophospholipid metabolism: 126, 20
- Fatty acid synthesis: 96, 25
- Nucleotide interconversion: 62, 34
- Cell wall biosynthesis: 36, 32
- Valine, leucine, and isoleucine metabolism: 33, 29
- Lipopolysaccharide biosynthesis: 29, 1
- Folate metabolism: 23, 21
- Pyrimidine synthesis: 23, 12
- Arginine and proline metabolism: 22, 24
- Methionine and cysteine metabolism: 22, 28
- Glycolysis/gluconeogenesis: 22, 25
- Citric acid cycle: 20, 19
- Ubiquinone and other terpenoid-quinone biosynthesis: 19, 12
- Glycine, serine, alanine, and threonine metabolism: 19, 24
- Peptide metabolism: 18, 5
- NAD metabolism: 18, 17
- Vitamin B12 metabolism: 15, 10
- Histidine metabolism: 15, 17
- Pentose phosphate pathway: 14, 16
- Terpenoid backbone biosynthesis: 14, 8
- Pyrimidine catabolism: 13, 7
- Pyruvate metabolism: 12, 21
- Tryptophan metabolism: 12, 11
- Reactions with no subsystem: 12, 34
- CoA synthesis: 11, 10
- Vitamin B2 metabolism: 11, 11
- Purine synthesis: 10, 14
- Phenylalanine metabolism: 10, 17
- Fatty acid oxidation: 9, 10
- Glutamate metabolism: 9, 10
- Thiamine metabolism: 9, 9
- Aminosugar metabolism: 9, 10
- Glyoxylate and dicarboxylate metabolism: 9, 10
- Purine catabolism: 9, 6
- Propanoate metabolism: 7, 15
- Urea cycle: 7, 14
- Lysine metabolism: 7, 5
- Heme synthesis: 7, 6
- Vitamin B6 metabolism: 6, 4
- Alanine and aspartate metabolism: 6, 10
- Butanoate metabolism: 5, 10
- Beta-alanine metabolism: 4, 4
- Tyrosine metabolism: 4, 9
- Sulfur metabolism: 4, 10
- Biotin metabolism: 3, 3
- Tetrahydrobiopterin metabolism: 3, 2
- Cholesterol metabolism: 3, 2
- Inositol phosphate metabolism: 3, 1
- ROS detoxification: 3, 6
- Ascorbate and aldarate metabolism: 2, 1
- Benzoate degradation: 2, 4
- Nucleotide salvage pathway: 2, 2
- Glutathione metabolism: 2, 5
- Others: 2, 3
- Fructose and mannose metabolism: 2, 3
- Nucleotide sugar metabolism: 2, 0
- Galactose metabolism: 2, 1
- Nitrogen metabolism: 2, 1
- Selenoamino acid metabolism: 2, 4
- Unassigned: 2, 1
- Pentose and glucuronate interconversions: 1, 1
- Miscellaneous: 1, 1
- Geraniol degradation: 1, 1
- Biosynthesis of siderophore group nonribosomal peptides: 1, 1
- Oxidative phosphorylation: 1, 1
- Lipoate metabolism: 1, 2
- CoA catabolism: 1, 1